52022.0 (lanl/friendlyNets): Tyrosine metabolism
Organism: Allomeiothermus silvanus
7 reactions and 5 genes.
The model file names no subsystems; reactions are grouped by the subsystem or pathway that their identifiers have in BiGG, VMH, KEGG or MetaCyc, so a group may be only a fragment of its pathway.

- Homoprotocatechuate + O2 → 5-Carboxymethyl-2-hydroxymuconic semialdehyde + H+ in the cytosol. 3,4-Dihydroxyphenylacetate:oxygen 2,3-oxidoreductase (decyclizing) (EC 1.13.11.15), encoded by MBI5812608.1.
- H2O + NAD + 5-Carboxymethyl-2-hydroxymuconic semialdehyde → NADH + 2 H+ + 5-Carboxymethyl-2-hydroxymuconate in the cytosol. 5-carboxymethyl-2-hydroxymuconic-semialdehyde:NAD+ oxidoreductase (EC 1.1.1.312, 1.2.1.45, 1.2.1.60), encoded by MBI5812605.1.
- 5-Carboxymethyl-2-hydroxymuconate ⇌ 5-Carboxy-2-oxohept-3-enedioate in the cytosol. 5-Carboxymethyl-2-hydroxymuconate delta2,delta4-2-oxo,delta3-isomerase (EC 5.3.3.10), encoded by MBI5813411.1.
- H+ + 5-Carboxy-2-oxohept-3-enedioate → CO2 + 2-Hydroxyhepta-2,4-dienedioate in the cytosol. 5-Oxopent-3-ene-1,2,5-tricarboxylate carboxy-lyase (EC 4.1.1.68), encoded by MBI5812603.1 or MBI5812603.1.
- 2-Hydroxyhepta-2,4-dienedioate → 2-Oxohept-3-enedioate in the cytosol. rxn02885 (EC 5.3.2.M1, 5.3.3.-), encoded by MBI5812603.1.
- H+ + L-Tyrosine → Tyramine + CO2 in the cytosol. L-tyrosine carboxy-lyase (tyramine-forming) (EC 4.1.1.25, 4.1.1.28), encoded by MBI5811616.1.
- L-Dopa + H+ → Dopamine + CO2 in the cytosol. 3,4-Dihydroxy-L-phenylalanine carboxy-lyase (EC 4.1.1.25, 4.1.1.28), encoded by MBI5811616.1.

Genes: MBI5812603.1, MBI5813411.1, MBI5812608.1, MBI5812605.1, MBI5811616.1